One subsystem of iJL208 with inactive CHTNDAe (jclachance/iJL208), a genome-scale metabolic model of an organism or community that the file does not name: 11 reactions and 13 genes.

reaction | equation | compartment | EC | gene rule | PMID
Beta-fructofuranosidase | H2O + Sucrose 6-phosphate => D-Fructose + D-Glucose 6-phosphate | cytosol | 3.2.1.26 | Mfl515 or Mfl526 | -
hexokinase (D-fructose:ATP) | ATP + D-Fructose => ADP + D-Fructose 6-phosphate + H+ | cytosol | 2.7.1.1, 2.7.1.4 | Mfl514 | -
CHTDNAe | Chitin monomer C8H13NO5 + 3 H2O => 3 Acetate + Chitosan C6H11NO4 + 3 H+ | extracellular space | - | Mfl558 | - Closed in the default model.
CHTONASEe | Chitosan C6H11NO4 + 2 H2O <=> 3 D-Glucosamine | extracellular space | - | Mfl347 or Mfl446 | -
Putative dihydropteridine reductase, bounds at 0 | 6,7-Dihydropteridine + 3 H+ + NADPH => NADP+ + 5,6,7,8-tetrahydropteridine | cytosol | 1.5.1.34 | Mfl289 | - Closed in the default model.
Glucosamine-6-phosphate deaminase | D-Glucosamine 6-phosphate + H2O => D-Fructose 6-phosphate + Ammonium | cytosol | 3.5.99.6 | Mfl031 | -
Phosphopentomutase 2 (deoxyribose) | 2-Deoxy-D-ribose 1-phosphate <=> 2-Deoxy-D-ribose 5-phosphate | cytosol | 5.4.2.7 | Mfl120 | -
deoxyribose-phosphate aldolase | 2-Deoxy-D-ribose 5-phosphate => Acetaldehyde + Glyceraldehyde 3-phosphate | cytosol | 4.1.2.4 | Mfl121 or Mfl639 | -
ribokinase | ATP + D-Ribose => ADP + H+ + alpha-D-Ribose 5-phosphate | cytosol | 2.7.1.15 | rbsK | -
Phosphopentomutase | alpha-D-Ribose 5-phosphate <=> alpha-D-Ribose 1-phosphate | cytosol | 5.4.2, 5.4.2.2, 5.4.2.7 | Mfl120 | -
trehalose-6-phosphate hydrolase | H2O + alpha,alpha'-Trehalose 6-phosphate => D-Glucose 6-phosphate + D-Glucose | cytosol | 3.2.1.122, 3.2.1.93 | Mfl499 | -

Genes: Mfl515, Mfl526, Mfl558, Mfl347, Mfl446, Mfl289, Mfl121, Mfl639, Mfl031, Mfl514, Mfl120, rbsK, Mfl499

Subsystem: Alternate Carbon Metabolism